A KEGG organism pathway
Organism: Streptococcus agalactiae NGBS572 (Prokaryotes > Bacteria > Bacilli > Streptococcus)
Genes are placed on KEGG's reference pathway by orthology. The organism may not use every step.

Reaction sequence 1
(1) D-Fructose 6-phosphate + D-Glyceraldehyde 3-phosphate <=> D-Erythrose 4-phosphate + D-Xylulose 5-phosphate (R01067, EC 2.2.1.1). Catalysed by transketolase: EN73_01260, EN73_01265, EN73_01675.
(2) D-Erythrose 4-phosphate + D-Fructose 6-phosphate <=> Sedoheptulose 7-phosphate + D-Glyceraldehyde 3-phosphate. Sedoheptulose 7-phosphate + D-Glyceraldehyde 3-phosphate <=> D-Erythrose 4-phosphate + D-Fructose 6-phosphate (R08575, EC 2.2.1.2). Catalysed by transaldolase: EN73_08865.
(3) Sedoheptulose 7-phosphate + D-Glyceraldehyde 3-phosphate <=> D-Ribose 5-phosphate + D-Xylulose 5-phosphate (R01641, EC 2.2.1.1). Catalysed by transketolase: EN73_01260, EN73_01265, EN73_01675.
(4) D-Xylulose 5-phosphate <=> D-Ribulose 5-phosphate. D-Ribulose 5-phosphate <=> D-Xylulose 5-phosphate (R01529, EC 5.1.3.1). Catalysed by ribulose-phosphate 3-epimerase: EN73_08705.
(5) D-Ribulose 5-phosphate <=> D-Ribose 5-phosphate. D-Ribose 5-phosphate <=> D-Ribulose 5-phosphate (R01056, EC 5.3.1.6). Catalysed by ribose 5-phosphate isomerase A: EN73_06095.

Reaction sequence 2 (genes listed for only part of it)
(1) beta-D-Glucose 6-phosphate => D-Glucono-1,5-lactone 6-phosphate. Reaction R02736 or R10907. No gene is listed for this step.
(2) D-Glucono-1,5-lactone 6-phosphate => 6-Phospho-D-gluconate. Reaction R02035. No gene is listed for this step.
(3) 6-Phospho-D-gluconate => D-Ribulose 5-phosphate. Reaction R01528 or R10221. No gene is listed for this step.
(4) D-Ribulose 5-phosphate <=> D-Xylulose 5-phosphate. Reaction R01529 (EN73_08705), as in step 4 of reaction sequence 1.
(5) From the product of step 3: D-Ribulose 5-phosphate <=> D-Ribose 5-phosphate. Reaction R01056 (EN73_06095), as in step 5 of reaction sequence 1.
(6) D-Ribose 5-phosphate + D-Xylulose 5-phosphate <=> Sedoheptulose 7-phosphate + D-Glyceraldehyde 3-phosphate. Reaction R01641 (EN73_01260, EN73_01265, EN73_01675), as in step 3 of reaction sequence 1.
(7) Sedoheptulose 7-phosphate + D-Glyceraldehyde 3-phosphate <=> D-Erythrose 4-phosphate + D-Fructose 6-phosphate. Reaction R08575 (EN73_08865), as in step 2 of reaction sequence 1.
(8) D-Erythrose 4-phosphate + D-Xylulose 5-phosphate <=> D-Fructose 6-phosphate + D-Glyceraldehyde 3-phosphate. Reaction R01067 (EN73_01260, EN73_01265, EN73_01675), as in step 1 of reaction sequence 1.
(9) D-Fructose 6-phosphate <=> alpha-D-Glucose 6-phosphate. alpha-D-Glucose 6-phosphate <=> D-Fructose 6-phosphate (R13199, EC 5.3.1.9). Catalysed by glucose-6-phosphate isomerase: pgi (EN73_02305).
(10) alpha-D-Glucose 6-phosphate <=> beta-D-Glucose 6-phosphate (R02739, EC 5.3.1.9). Catalysed by glucose-6-phosphate isomerase: pgi.

Reaction sequence 3 (genes listed for only part of it)
(1) D-Ribulose 5-phosphate + Formaldehyde <=> D-arabino-Hex-3-ulose 6-phosphate. Reaction R05338. No gene is listed for this step.
(2) D-arabino-Hex-3-ulose 6-phosphate <=> D-Fructose 6-phosphate. Reaction R05339. No gene is listed for this step.
(3) D-Fructose 6-phosphate => D-Fructose 1,6-bisphosphate. ATP + D-Fructose 6-phosphate <=> ADP + D-Fructose 1,6-bisphosphate (R00756, EC 2.7.1.11). Catalysed by 6-phosphofructokinase 1: EN73_05005.
(4) D-Fructose 1,6-bisphosphate <=> D-Glyceraldehyde 3-phosphate. D-Fructose 1,6-bisphosphate <=> Glycerone phosphate + D-Glyceraldehyde 3-phosphate (R01068, EC 4.1.2.13). Catalysed by fructose-bisphosphate aldolase, class II: EN73_00880.

Further reactions
* 2-Dehydro-3-deoxy-6-phospho-D-gluconate <=> D-Glyceraldehyde 3-phosphate + Pyruvate (R05605, EC 4.1.2.14). Catalysed by 2-dehydro-3-deoxyphosphogluconate aldolase / (4S)-4-hydroxy-2-oxoglutarate aldolase: EN73_03945, EN73_09100.
* D-Ribose 5-phosphate <=> 5-Phospho-alpha-D-ribose 1-diphosphate. ATP + D-Ribose 5-phosphate <=> AMP + 5-Phospho-alpha-D-ribose 1-diphosphate (R01049, EC 2.7.6.1). Catalysed by ribose-phosphate pyrophosphokinase: EN73_05665, EN73_00260.
* 2-Dehydro-3-deoxy-D-gluconate => 2-Dehydro-3-deoxy-6-phospho-D-gluconate. ATP + 2-Dehydro-3-deoxy-D-gluconate <=> ADP + 2-Dehydro-3-deoxy-6-phospho-D-gluconate (R01541, EC 2.7.1.45). Catalysed by 2-dehydro-3-deoxygluconokinase: EN73_03930, EN73_09095.
* D-Xylulose 5-phosphate => D-Glyceraldehyde 3-phosphate. D-Xylulose 5-phosphate + Orthophosphate <=> Acetyl phosphate + D-Glyceraldehyde 3-phosphate + H2O (R01621, EC 4.1.2.9). Catalysed by xylulose-5-phosphate/fructose-6-phosphate phosphoketolase: EN73_08815.
* D-Glyceraldehyde 3-phosphate => 3-Phospho-D-glycerate. D-Glyceraldehyde 3-phosphate + NADP+ + H2O <=> 3-Phospho-D-glycerate + NADPH + H+ (R01058, EC 1.2.1.9). Catalysed by glyceraldehyde-3-phosphate dehydrogenase (NADP+): EN73_04550.
* D-Fructose 1,6-bisphosphate => D-Fructose 6-phosphate. D-Fructose 1,6-bisphosphate + H2O <=> D-Fructose 6-phosphate + Orthophosphate (R00762, EC 3.1.3.11). Catalysed by fructose-1,6-bisphosphatase III: EN73_03040.
* alpha-D-Glucose 6-phosphate <=> beta-D-Fructose 6-phosphate (R02740, EC 5.3.1.9). Catalysed by glucose-6-phosphate isomerase: pgi.
* D-Ribose <=> D-Ribose 5-phosphate. ATP + D-Ribose <=> ADP + D-Ribose 5-phosphate (R01051, EC 2.7.1.15). Catalysed by ribokinase: EN73_00840.
* alpha-D-Ribose 1-phosphate <=> D-Ribose 5-phosphate (R01057, EC 5.4.2.2, 5.4.2.7). Catalysed by phosphoglucomutase: EN73_05520, EN73_02925; phosphopentomutase: EN73_09890, EN73_06090.
* 2-Deoxy-D-ribose 1-phosphate <=> 2-Deoxy-D-ribose 5-phosphate (R02749, EC 5.4.2.7). Catalysed by phosphopentomutase: EN73_09890, EN73_06090.
* 2-Deoxy-D-ribose 5-phosphate <=> D-Glyceraldehyde 3-phosphate. 2-Deoxy-D-ribose 5-phosphate <=> D-Glyceraldehyde 3-phosphate + Acetaldehyde (R01066, EC 4.1.2.4). Catalysed by deoxyribose-phosphate aldolase: EN73_09895.
* Deoxyribose <=> 2-Deoxy-D-ribose 5-phosphate. 2-Deoxy-D-ribose 5-phosphate + ADP <=> Deoxyribose + ATP (R02750, EC 2.7.1.15). Catalysed by ribokinase: EN73_00840.

Name of this pathway: Pentose phosphate pathway - Streptococcus agalactiae NGBS572
KEGG pathway sagg00030
Class: Metabolism > Carbohydrate metabolism

Modules complete in this genome
* PRPP biosynthesis, ribose-5P => PRPP (M00005)
* Pentose phosphate pathway, non-oxidative phase, fructose-6P => ribose-5P (M00007)
